# Riboflavin metabolism - Erwinia sp. LJJL01
KEGG pathway erwl00740
Organism: Erwinia sp. LJJL01 (Prokaryotes > Bacteria > Enterobacteria > Erwinia)
Genes are placed on KEGG's reference pathway by orthology. The organism may not use every step.
Only part of this genome's gene assignments is listed here.
Class: Metabolism > Metabolism of cofactors and vitamins

[Reactions]
GTP => 2,5-Diamino-6-(5-phospho-D-ribosylamino)pyrimidin-4(3H)-one. GTP + 4 H2O <=> Formate + 2,5-Diamino-6-(5-phospho-D-ribosylamino)pyrimidin-4(3H)-one + 2 Orthophosphate (R00425, EC 3.5.4.25). Catalysed by GTP cyclohydrolase II: ribA (ACLI4M_20105).
2,5-Diamino-6-(5-phospho-D-ribosylamino)pyrimidin-4(3H)-one => 5-Amino-6-(5'-phosphoribosylamino)uracil. 2,5-Diamino-6-(5-phospho-D-ribosylamino)pyrimidin-4(3H)-one + H2O <=> 5-Amino-6-(5'-phosphoribosylamino)uracil + Ammonia (R03459, EC 3.5.4.26). Catalysed by diaminohydroxyphosphoribosylaminopyrimidine deaminase / 5-amino-6-(5-phosphoribosylamino)uracil reductase: ribD (ACLI4M_15140).
5-Amino-6-(5'-phosphoribosylamino)uracil => 5-Amino-6-(5'-phospho-D-ribitylamino)uracil. 5-Amino-6-(5'-phospho-D-ribitylamino)uracil + NADP+ <=> 5-Amino-6-(5'-phosphoribosylamino)uracil + NADPH + H+ (R03458, EC 1.1.1.193). Catalysed by diaminohydroxyphosphoribosylaminopyrimidine deaminase / 5-amino-6-(5-phosphoribosylamino)uracil reductase: ribD.
5-Amino-6-(5'-phospho-D-ribitylamino)uracil => 5-Amino-6-(1-D-ribitylamino)uracil. 5-Amino-6-(5'-phospho-D-ribitylamino)uracil + H2O <=> 5-Amino-6-(1-D-ribitylamino)uracil + Orthophosphate (R07280, EC 3.1.3.104). Catalysed by FMN hydrolase / 5-amino-6-(5-phospho-D-ribitylamino)uracil phosphatase: yigB (ACLI4M_10695).
5-Amino-6-(1-D-ribitylamino)uracil + L-3,4-Dihydroxybutan-2-one 4-phosphate => 6,7-Dimethyl-8-(D-ribityl)lumazine. 5-Amino-6-(1-D-ribitylamino)uracil + L-3,4-Dihydroxybutan-2-one 4-phosphate <=> 6,7-Dimethyl-8-(D-ribityl)lumazine + 2 H2O + Orthophosphate (R04457, EC 2.5.1.78). Catalysed by 6,7-dimethyl-8-ribityllumazine synthase: ribH (ACLI4M_15145).
FMN => Riboflavin. FMN + H2O <=> Riboflavin + Orthophosphate (R00548, EC 3.1.3.102). Catalysed by FMN hydrolase / 5-amino-6-(5-phospho-D-ribitylamino)uracil phosphatase: yigB.
Riboflavin => Reduced riboflavin. Reduced riboflavin + NADP+ <=> Riboflavin + NADPH + H+ (R05707, EC 1.5.1.41). Catalysed by NAD(P)H-flavin reductase: fre (ACLI4M_10835).
FMN => Reduced FMN. Reduced FMN + NAD+ <=> FMN + NADH + H+ (R05705, EC 1.5.1.41). Catalysed by NAD(P)H-flavin reductase: fre.
Riboflavin => Reduced riboflavin. Reduced riboflavin + NAD+ <=> Riboflavin + NADH + H+ (R09750, EC 1.5.1.41). Catalysed by NAD(P)H-flavin reductase: fre.
